Gvaginalis_draftGEM_v4 (V-Varga/Vaginomics__GEMs_MCMM): Indole alkaloid biosynthesis
Organism: an organism or community that the file does not name
8 reactions.

- 16_Epivellosimine ⇌ Vellosimine in the system. rxn04059, no gene assigned. Included by getKEGGModelForOrganism (without HMMs). Spontaneous reaction
- Strictosidine_aglycone ⇌ Dialdehyde in the system. rxn04076, no gene assigned. Included by getKEGGModelForOrganism (without HMMs). Spontaneous reaction
- H + Dialdehyde ⇌ H2O + 4 21 Dehydrocorynantheine aldehyde in the system. rxn04077, no gene assigned. Included by getKEGGModelForOrganism (without HMMs). Spontaneous reaction
- 4 21 Dehydrocorynantheine aldehyde ⇌ 4 21 Dehydrogeissoschizine in the system. rxn04057, no gene assigned. Included by getKEGGModelForOrganism (without HMMs). Spontaneous reaction
- 4 21 Dehydrogeissoschizine ⇌ Cathenamine in the system. rxn04078, no gene assigned. Included by getKEGGModelForOrganism (without HMMs). Spontaneous reaction
- H + Dihydrochanoclavine I aldehyde ⇌ H2O + 6 8 Dimethyl 6 7 didehydroergoline in the system. R12091, no gene assigned. Included by getKEGGModelForOrganism (without HMMs). Spontaneous reaction
- H + Chanoclavine I aldehyde ⇌ H2O + 6 8 Dimethyl 6 7 8 9 tetradehydroergoline in the system. R12094, no gene assigned. Included by getKEGGModelForOrganism (without HMMs). Spontaneous reaction
- Paspalic_acid ⇌ Lysergic_acid in the system. R12829, no gene assigned. Included by getKEGGModelForOrganism (without HMMs). Spontaneous reaction